Complex Alcohol Metabolism in an organism or community that the file does not name
Subsystem of iCTH664 (maranasgroup/iCTH669), a genome-scale metabolic model of an organism or community that the file does not name. It holds 5 reactions and 2 genes.
The model file names no subsystems; reactions are grouped by the subsystem or pathway that their identifiers have in BiGG, VMH, KEGG or MetaCyc, so a group may be only a fragment of its pathway.

1. Aldehyde dehydrogenase isobutyl alcohol NAD, EC 1.1.1.1, 1.2.1.57
   2 methylpropanal c + H plus c + NADH_c → Isobutyl alcohol c + NAD_c  (cytosol)
   Genes: GenBank_iron__containing_alcohol_dehydrogenase_Clo1313_1798

2. Aldehyde dehydrogenase isobutyl alcohol NADP, EC 1.1.1.1, 1.2.1.57
   2 methylpropanal c + H plus c + NADPH_c → Isobutyl alcohol c + NADP_c  (cytosol)
   Genes: GenBank_iron__containing_alcohol_dehydrogenase_Clo1313_1798

3. Isobutyryl-coA reductase (NADH), EC 4.1.1.72
   3MOP_c + H plus c → 2 Methylbutanal c + CO2_c  (cytosol)

4. Aldehyde dehydrogenase 2 methylbutanol NAD, EC 1.1.1.1, 1.1.1.2
   2 Methylbutanal c + H plus c + NADH_c → 2 methyl 1 butanol c + NAD_c  (cytosol)
   Genes: GenBank_hypothetical_protein_Clo1313_1805

5. 4 Methyl 2 oxopentanoate decarboxylase, EC 4.1.1.1
   4MOP_c + H plus c → 3 Methylbutanal c + CO2_c  (cytosol)

Genes: GenBank_iron__containing_alcohol_dehydrogenase_Clo1313_1798, GenBank_hypothetical_protein_Clo1313_1805